Reactions with no subsystem in Chlamydia trachomatis A/363 (part 2 of 3)
Subsystem of Path2Models BMID000000142712, a genome-scale metabolic model of Chlamydia trachomatis A/363. It holds 364 reactions and 152 genes.

123. MNXR64058_i, EC 1.1.1.100
   H(+) + a cis,cis-delta5,17-3-oxo-C36:2-[acp] + NADPH ⇌ a cis,cis-delta5,17-3-hydroxyC36:2[acp] + NADP(+)  (intracellular)
   Genes: MetaCyc_GJU4_251_MONOMER

124. MNXR64025_i, EC 1.1.1.100
   H(+) + a cis,cis-delta17,35-3-oxo-C54:2-[acp] + NADPH ⇌ a cis,cis-delta17,35-3-hydroxyC54:2-[acp] + NADP(+)  (intracellular)
   Genes: MetaCyc_GJU4_251_MONOMER

125. MNXR64037_i, EC 1.1.1.100
   H(+) + a cis,cis-delta9,21-3-oxo-C40:2-[acp] + NADPH ⇌ a cis,cis-delta9,21-3-hydroxyC40:2-[acp] + NADP(+)  (intracellular)
   Genes: MetaCyc_GJU4_251_MONOMER

126. MNXR64011_i, EC 1.1.1.100
   H(+) + a cis,cis-delta13,31-3-oxo-C50:2-[acp] + NADPH ⇌ a cis,cis-delta13,31-3-hydroxy C50:2-[acp] + NADP(+)  (intracellular)
   Genes: MetaCyc_GJU4_251_MONOMER

127. MNXR64052_i, EC 1.1.1.100
   H(+) + a cis-delta7-3-oxo-C26:1-[acp] + NADPH ⇌ a cis-delta7-3-hydroxyC26:1-[acp] + NADP(+)  (intracellular)
   Genes: MetaCyc_GJU4_251_MONOMER

128. MNXR64073_i, EC 1.1.1.100
   H(+) + a cis,cis-delta9,27-3-oxo-C46:2-[acp] + NADPH ⇌ a cis,cis-delta9,27-3-hydroxyC46:2-[acp] + NADP(+)  (intracellular)
   Genes: MetaCyc_GJU4_251_MONOMER

129. MNXR64065_i, EC 1.1.1.100
   H(+) + a cis,cis-delta15,27-3-oxo-C46:2-[acp] + NADPH ⇌ a cis,cis-delta15,27-3-hydroxyC46:2-[acp] + NADP(+)  (intracellular)
   Genes: MetaCyc_GJU4_251_MONOMER

130. MNXR64059_i, EC 1.1.1.100
   H(+) + a cis,cis-delta19,37-3-oxo-C56:2-[acp] + NADPH ⇌ a cis,cis-delta19,37-3-hydroxy-C56:2-[acp] + NADP(+)  (intracellular)
   Genes: MetaCyc_GJU4_251_MONOMER

131. MNXR64051_i, EC 1.1.1.100
   H(+) + a cis-delta15-3-oxo-C34:1-[acp] + NADPH ⇌ a cis-delta15-3-hydroxyC34:1-[acp] + NADP(+)  (intracellular)
   Genes: MetaCyc_GJU4_251_MONOMER

132. MNXR64039_i, EC 1.1.1.100
   H(+) + a cis-delta13-3-oxo-C32:1-[acp] + NADPH ⇌ a cis-delta13-3-hydroxyC32:1-[acp] + NADP(+)  (intracellular)
   Genes: MetaCyc_GJU4_251_MONOMER

133. MNXR23888_i, EC 1.1.1.100
   H(+) + a 3-oxo-petroslinoyl-[acp] + NADPH ⇌ a (R)-3-hydroxypetroselinoyl-[acp] + NADP(+)  (intracellular)
   Genes: MetaCyc_GJU4_251_MONOMER

134. MNXR23889_i, EC 4.2.1.-
   a petrosel-2-enoyl-[acp] + H2O ⇌ a (R)-3-hydroxypetroselinoyl-[acp]  (intracellular)

135. MNXR21506_i, EC 1.1.1.100
   H(+) + a 3-oxo-glutaryl-[acp] methyl ester + NADPH ⇌ a 3R-hydroxyglutaryl-[acp] methyl ester + NADP(+)  (intracellular)

136. MNXR21507_i, EC 4.2.1.59
   a 3R-hydroxyglutaryl-[acp] methyl ester ⇌ an enoylglutaryl-[acp] methyl ester + H2O  (intracellular)

137. MNXR23882_i, EC 1.1.1.100
   H(+) + NADPH + a 3-oxo-palmitoyl-[acp] ⇌ an (R)-3-hydroxypalmitoyl-[acp] + NADP(+)  (intracellular)
   Genes: MetaCyc_GJU4_251_MONOMER or MetaCyc_GJU4_863_MONOMER

138. MNXR20008_i, EC 4.2.1.59
   H2O + a trans hexadecenoyl-[acp] ⇌ an (R)-3-hydroxypalmitoyl-[acp]  (intracellular)
   Genes: MetaCyc_GJU4_863_MONOMER

139. MNXR23866_i, EC 1.3.1.39
   H(+) + NADPH + a trans hex-2-enoyl-[acp] ⇌ NADP(+) + a hexanoyl-[acp]  (intracellular)
   Genes: MetaCyc_GJU4_863_MONOMER

140. MNXR63793_i, EC 2.3.1.41
   H(+) + a hexanoyl-[acp] + malonyl-CoA ⇌ CoA + CO(2) + a 3-oxo-octanoyl-[acp]  (intracellular)
   Genes: MetaCyc_GJU4_863_MONOMER

141. MNXR23868_i, EC 1.1.1.100
   H(+) + NADPH + a 3-oxo-octanoyl-[acp] ⇌ a (R)-3-hydroxyoctanoyl-[acp] + NADP(+)  (intracellular)
   Genes: MetaCyc_GJU4_251_MONOMER or MetaCyc_GJU4_863_MONOMER

142. MNXR20007_i, EC 4.2.1.59
   H2O + a trans oct-2-enoyl-[acp] ⇌ a (R)-3-hydroxyoctanoyl-[acp]  (intracellular)
   Genes: MetaCyc_GJU4_863_MONOMER

143. MNXR23876_i, EC 1.3.1.39
   H(+) + NADPH + a trans dodec-2-enoyl-[acp] ⇌ NADP(+) + a dodecanoyl-[acp]  (intracellular)

144. MNXR63796_i, EC 2.3.1.41
   H(+) + a dodecanoyl-[acp] + malonyl-CoA ⇌ CoA + CO(2) + a 3-oxo-myristoyl-[acp]  (intracellular)
   Genes: MetaCyc_GJU4_863_MONOMER

145. MNXR63792_i, EC 2.3.1.41
   H(+) + a butyryl-[acp] + malonyl-CoA ⇌ CoA + CO(2) + a 3-oxo-hexanoyl-[acp]  (intracellular)
   Genes: MetaCyc_GJU4_863_MONOMER

146. MNXR23864_i, EC 1.1.1.100
   H(+) + NADPH + a 3-oxo-hexanoyl-[acp] ⇌ an (R)-3-hydroxyhexanoyl-[acp] + NADP(+)  (intracellular)
   Genes: MetaCyc_GJU4_251_MONOMER or MetaCyc_GJU4_863_MONOMER

147. MNXR23865_i, EC 4.2.1.59
   H2O + a trans hex-2-enoyl-[acp] ⇌ an (R)-3-hydroxyhexanoyl-[acp]  (intracellular)

148. MNXR62742_i, EC 1.1.1.100
   H(+) + NADPH + a 3-oxo-docosapentaenoyl [acp] ⇌ NADP(+) + 3R-hydroxy-docosapentaenoyl [acp]  (intracellular)
   Genes: MetaCyc_GJU4_251_MONOMER or MetaCyc_GJU4_863_MONOMER

149. MNXR23883_i, EC 1.3.1.39
   H(+) + NADPH + a trans hexadecenoyl-[acp] ⇌ a palmitoyl-[acp] + NADP(+)  (intracellular)

150. RXN3O-1803
   a palmitoyl-[acp] + a malonyl-[acp] ⇌ a 3-oxo-stearoyl-[acp] + CO(2) + holo-[acyl-carrier protein]  (intracellular)

151. MNXR36778_i, EC 2.3.1.179
   a 3-oxo-cis-vaccenoyl-[acp] + CO(2) + holo-[acyl-carrier protein] ⇌ a palmitoleoyl-[acp] + a malonyl-[acp]  (intracellular)

152. MNXR24531_i, EC 2.3.1.41
   CoA + CO(2) + a 3-oxo-behenoyl-[acp] ⇌ icosanoyl-CoA(4-) + a malonyl-[acp]  (intracellular)
   Genes: MetaCyc_GJU4_253_MONOMER or MetaCyc_GJU4_819_MONOMER

153. MNXR37885_i, EC 2.3.1.41
   CO(2) + a 3-oxo-palmitoyl-[acp] + holo-[acyl-carrier protein] ⇌ a myristoyl-[acp] + a malonyl-[acp]  (intracellular)

154. MNXR23880_i, EC 1.3.1.39
   H(+) + NADPH + a trans tetradec-2-enoyl-[acp] ⇌ NADP(+) + a myristoyl-[acp]  (intracellular)

155. MNXR63797_i, EC 2.3.1.41
   H(+) + a myristoyl-[acp] + malonyl-CoA ⇌ CoA + CO(2) + a 3-oxo-palmitoyl-[acp]  (intracellular)
   Genes: MetaCyc_GJU4_863_MONOMER

156. MNXR63794_i, EC 2.3.1.41
   H(+) + an octanoyl-[acp] + malonyl-CoA ⇌ CoA + CO(2) + a 3-oxo-decanoyl-[acp]  (intracellular)
   Genes: MetaCyc_GJU4_863_MONOMER

157. MNXR23871_i, EC 1.1.1.100
   H(+) + NADPH + a 3-oxo-decanoyl-[acp] ⇌ NADP(+) + an (R)-3-hydroxydecanoyl-[acp]  (intracellular)
   Genes: MetaCyc_GJU4_251_MONOMER or MetaCyc_GJU4_863_MONOMER

158. MNXR20342_i, EC 4.2.1.59
   H2O + a trans-Δ2-decenoyl-[acp] ⇌ an (R)-3-hydroxydecanoyl-[acp]  (intracellular)
   Genes: MetaCyc_GJU4_863_MONOMER

159. MNXR23861_i, EC 1.1.1.100
   H(+) + NADPH + an acetoacetyl-[acp] ⇌ NADP(+) + a (R)-3-hydroxybutanoyl-[acp]  (intracellular)
   Genes: MetaCyc_GJU4_251_MONOMER or MetaCyc_GJU4_863_MONOMER

160. MNXR20006_i, EC 4.2.1.59
   H2O + a crotonyl-[acp] ⇌ a (R)-3-hydroxybutanoyl-[acp]  (intracellular)

161. MNXR23862_i, EC 1.3.1.39
   H(+) + NADPH + a crotonyl-[acp] ⇌ NADP(+) + a butyryl-[acp]  (intracellular)
   Genes: MetaCyc_GJU4_863_MONOMER

162. MNXR37880_i, EC 2.3.1.41
   CO(2) + a 3-oxo-hexanoyl-[acp] + holo-[acyl-carrier protein] ⇌ a butyryl-[acp] + a malonyl-[acp]  (intracellular)

163. MNXR23948_i, EC 1.3.1.9
   H(+) + NADH(2-) + a crotonyl-[acp] ⇌ a butyryl-[acp] + NAD(+)  (intracellular)

164. Dihydrolipoamide:NAD+ oxidoreductase (MNXR55548_i), EC 1.8.1.4
   H(+) + NADH(2-) + lipoamide ⇌ (R)-dihydrolipoamide + NAD(+)  (intracellular)
   Genes: MetaCyc_GJU4_588_MONOMER
   KEGG R01698

165. MNXR20330_i, EC 1.3.1.9
   H(+) + NADH(2-) + a trans-2-enoyl-[acyl-carrier protein] ⇌ a 2,3,4-saturated fatty acyl-[acp] + NAD(+)  (intracellular)

166. MNXR23954_i, EC 1.3.1.9
   H(+) + NADH(2-) + a trans hexadecenoyl-[acp] ⇌ a palmitoyl-[acp] + NAD(+)  (intracellular)

167. MNXR37887_i, EC 3.1.2.14
   H2O + a palmitoyl-[acp] ⇌ H(+) + palmitate + holo-[acyl-carrier protein]  (intracellular)

168. MNXR63989_i, EC 2.3.1.181
   an octanoyl-[acp] + lipoylprotein ⇌ a [lipoyl-carrier protein] N6-octanoyl-L-lysine + holo-[acyl-carrier protein]  (intracellular)

169. MNXR63877_i
   ATP + octanoate + lipoylprotein ⇌ diphosphate(3-) + AMP + a [lipoyl-carrier protein] N6-octanoyl-L-lysine  (intracellular)

170. MNXR63990_i, EC 2.8.1.8
   2 5'-deoxyadenosine + 2 L-methionine zwitterion + a [lipoyl-carrier protein] N6-lipoyl-L-lysine ⇌ 2 S-adenosyl-L-methionine + a [lipoyl-carrier protein] N6-octanoyl-L-lysine + 2 hydrogen sulfide  (intracellular)
   Genes: MetaCyc_GJU4_589_MONOMER

171. MNXR710_i, EC 2.1.1.163
   H(+) + S-adenosyl-L-homocysteine + menaquinol-8 ⇌ S-adenosyl-L-methionine + 2-demethylmenaquinol-8  (intracellular)
   Genes: MetaCyc_GJU4_454_MONOMER

172. S-adenosyl-L-methionine:tRNA 5-methylaminomethyl-2-thiouridine methyltransferase (MNXR59168_i), EC 2.1.1.61
   H(+) + S-adenosyl-L-homocysteine + tRNA containing 5-methylaminomethyl-2-thiouridylate ⇌ S-adenosyl-L-methionine + a tRNA containing 5-aminomethyl-2-thiouridine  (intracellular)
   Genes: MetaCyc_GJU4_301_MONOMER
   KEGG R00601

173. MNXR62389_i, EC 2.1.1.197
   S-adenosyl-L-homocysteine + malonyl-CoA methyl ester ⇌ S-adenosyl-L-methionine + malonyl-CoA  (intracellular)

174. MNXR24845_i, EC 2.1.1.33
   S-adenosyl-L-homocysteine + N7-methylguanine46 in tRNA ⇌ guanine46 in tRNA + S-adenosyl-L-methionine  (intracellular)
   Genes: MetaCyc_GJU4_882_MONOMER

175. MNXR57541_i, EC 2.1.1.221
   H(+) + S-adenosyl-L-homocysteine + N1-methylguanine9 in tRNA ⇌ guanine9 in tRNA + S-adenosyl-L-methionine  (intracellular)
   Genes: MetaCyc_GJU4_28_MONOMER

176. MNXR57540_i, EC 2.1.1.228
   H(+) + S-adenosyl-L-homocysteine + N1-methylguanine37 in tRNA ⇌ guanine37 in tRNA + S-adenosyl-L-methionine  (intracellular)
   Genes: MetaCyc_GJU4_28_MONOMER

177. MNXR1632_i, EC 2.1.1.64
   H(+) + S-adenosyl-L-homocysteine + ubiquinol-8 ⇌ S-adenosyl-L-methionine + 3-demethylubiquinol-8  (intracellular)

178. MNXR63932_i, EC 2.7.7.41
   H(+) + a 1,2-diacylglycerol-3-phosphate + CTP(3-) ⇌ diphosphate(3-) + a CDP-2,3,4-saturated-diacylglycerol  (intracellular)
   Genes: MetaCyc_GJU4_478_MONOMER

179. MNXR63196_i, EC 6.3.4.19
   2 H(+) + diphosphate(3-) + AMP + a [tRNAIle2]-2-lysidine34 ⇌ a [tRNAIle2]-cytidine34 + ATP + L-lysinium(1+)  (intracellular)
   Genes: MetaCyc_GJU4_895_MONOMER

180. MNXR63715_i, EC 2.5.1.39
   4-hydroxybenzoate + all-trans-Heptaprenyl diphosphate ⇌ diphosphate(3-) + 3-heptaprenyl-4-hydroxybenzoate  (intracellular)
   Genes: MetaCyc_GJU4_230_MONOMER

181. MNXR56197_i, EC 2.5.1.39
   H(+) + diphosphate(3-) + 3-decaprenyl-4-hydroxybenzoate ⇌ 4-hydroxybenzoate + all-trans-decaprenyl diphosphate  (intracellular)
   Genes: MetaCyc_GJU4_230_MONOMER

182. MNXR21421_i, EC 2.5.1.39
   4-hydroxybenzoate + a polyisoprenyl diphosphate ⇌ diphosphate(3-) + a 4-hydroxy-3-polyprenylbenzoate  (intracellular)
   Genes: MetaCyc_GJU4_230_MONOMER

183. diphosphate phosphohydrolase (MNXR4373_i), EC 3.6.1.1
   H(+) + 2 phosphate ⇌ diphosphate(3-) + H2O  (intracellular)
   Genes: MetaCyc_GJU4_821_MONOMER
   KEGG R00004

184. MNXR63935_i, EC 2.5.1.75
   Dimethylallyl diphosphate + polynucleotide ⇌ diphosphate(3-) + a tRNA containing N6-dimethylallyladenosine  (intracellular)
   Genes: MetaCyc_GJU4_815_MONOMER

185. MNXR62071_i, EC 2.7.7.19
   ATP + messenger RNA ⇌ diphosphate(3-) + messenger RNA  (intracellular)
   Genes: MetaCyc_GJU4_432_MONOMER or MetaCyc_GJU4_744_MONOMER

186. Deoxynucleoside triphosphate:DNA deoxynucleotidyltransferase (MNXR59141_i), EC 2.7.7.31, 2.7.7.49, 2.7.7.7
   2'-deoxyribonucleoside triphosphate + DNA ⇌ diphosphate(3-) + DNA  (intracellular)
   Genes: MetaCyc_GJU4_79_MONOMER or MetaCyc_GJU4_275_MONOMER or MetaCyc_GJU4_523_MONOMER or MetaCyc_GJU4_567_MONOMER or MetaCyc_GJU4_576_MONOMER
   KEGG R00379

187. MNXR61655_i, EC 3.1.26.4
   H2O + a RNA-DNA hybrid ⇌ DNA + a nucleoside monophosphate  (intracellular)
   Genes: MetaCyc_GJU4_30_MONOMER

188. MNXR37944_i, EC 3.1.13.1
   a tRNA precursor with a 5' extension and a long 3' trailer ⇌ a tRNA precursor with a 5' extension + a nucleoside monophosphate  (intracellular)
   Genes: MetaCyc_GJU4_419_MONOMER

189. MNXR37999_i, EC 2.7.7.56
   ribonucleoside diphosphate + a tRNA precursor with a 5' extension ⇌ a tRNA precursor with a 5' extension and a short 3' extension + phosphate  (intracellular)
   Genes: MetaCyc_GJU4_897_MONOMER

190. MNXR37998_i, EC 3.1.13.1
   a tRNA precursor with a 5' extension and a long 3' trailer ⇌ a tRNA precursor with a 5' extension and a short 3' extension + a nucleoside monophosphate  (intracellular)
   Genes: MetaCyc_GJU4_366_MONOMER or MetaCyc_GJU4_419_MONOMER

191. MNXR38001_i, EC 3.1.13.5
   a tRNA precursor with a 5' extension and a short 3' extension ⇌ a tRNA precursor with a 5' extension + a nucleoside monophosphate  (intracellular)

192. MNXR24308_i, EC 3.1.26.5
   a tRNA precursor with a 5' extension ⇌ a single-stranded RNA + an uncharged tRNA  (intracellular)
   Genes: MetaCyc_GJU4_366_MONOMER

193. MNXR19663_i, EC 3.1.26.3
   RNase III mRNA processing substrate ⇌ RNase III processing product mRNA + 2 a single-stranded RNA  (intracellular)
   Genes: MetaCyc_GJU4_311_MONOMER or MetaCyc_GJU4_366_MONOMER

194. MNXR24321_i, EC 3.1.26.12
   RNase E mRNA processing substrate ⇌ RNase E processing product mRNA + a single-stranded RNA  (intracellular)
   Genes: MetaCyc_GJU4_366_MONOMER or MetaCyc_GJU4_859_MONOMER

195. MNXR19661_i, EC 3.1.26.12
   RNase E degradation substrate mRNA ⇌ a single-stranded RNA  (intracellular)
   Genes: MetaCyc_GJU4_366_MONOMER or MetaCyc_GJU4_859_MONOMER

196. MNXR24322_i, EC 3.1.26.12
   5S rRNA + 2 a single-stranded RNA ⇌ 9S rRNA  (intracellular)
   Genes: MetaCyc_GJU4_366_MONOMER or MetaCyc_GJU4_859_MONOMER

197. MNXR24323_i, EC 3.1.26.12
   RNase G degradation substrate mRNA ⇌ 2 a single-stranded RNA  (intracellular)
   Genes: MetaCyc_GJU4_366_MONOMER or MetaCyc_GJU4_859_MONOMER

198. MNXR19665_i, EC 3.1.26.5
   a tRNA precursor with a 5' extension and a short 3' extension ⇌ a single-stranded RNA + a tRNA precursor with a short 3' extension  (intracellular)
   Genes: MetaCyc_GJU4_366_MONOMER or MetaCyc_GJU4_833_MONOMER or MetaCyc_GJU4_834_MONOMER

199. MNXR38002_i, EC 3.1.13.5
   a tRNA precursor with a short 3' extension ⇌ an uncharged tRNA + a nucleoside monophosphate  (intracellular)

200. MNXR38000_i, EC 2.7.7.56
   ribonucleoside diphosphate + an uncharged tRNA ⇌ a tRNA precursor with a short 3' extension + phosphate  (intracellular)
   Genes: MetaCyc_GJU4_897_MONOMER

201. MNXR38004_i, EC 3.1.13.1
   a nucleoside monophosphate ⇌ mutated tRNA  (intracellular)
   Genes: MetaCyc_GJU4_419_MONOMER

202. MNXR36848_i, EC 3.1.13.1
   a nucleoside monophosphate ⇌ RNase II degradation substrate mRNA  (intracellular)
   Genes: MetaCyc_GJU4_366_MONOMER or MetaCyc_GJU4_419_MONOMER

203. MNXR61637_i, EC 3.1.11.6
   H2O + single-stranded DNA ⇌ a single-stranded oligodeoxyribonucleotide + a nucleoside monophosphate  (intracellular)
   Genes: MetaCyc_GJU4_347_MONOMER or MetaCyc_GJU4_348_MONOMER

204. 5'-ribonucleotide phosphohydrolase (MNXR36394_i), EC 3.1.3.31, 3.1.3.5
   H2O + a nucleoside monophosphate ⇌ ribonucleoside + phosphate  (intracellular)
   Genes: MetaCyc_GJU4_229_MONOMER
   KEGG R07297

205. MNXR24313_i, EC 3.1.26.12
   a polycistronic tRNA precursor ⇌ a tRNA precursor with a 5' extension and a short 3' extension + a polycistronic tRNA precursor  (intracellular)
   Genes: MetaCyc_GJU4_366_MONOMER or MetaCyc_GJU4_859_MONOMER

206. MNXR24306_i, EC 3.1.26.12
   a polycistronic tRNA precursor ⇌ a polycistronic tRNA precursor + a tRNA precursor with a 5' extension and a long 3' trailer  (intracellular)
   Genes: MetaCyc_GJU4_366_MONOMER or MetaCyc_GJU4_859_MONOMER

207. MNXR14612_i, EC 2.7.7.48, 2.7.7.6
   diphosphate(3-) + RNA ⇌ RNA + ribonucleoside triphosphate  (intracellular)
   Genes: MetaCyc_GJU4_329_MONOMER or MetaCyc_GJU4_538_MONOMER

208. MNXR61660_i, EC 3.1.27.1, 3.1.27.5
   RNA + H2O ⇌ a 3' phosphooligonucleotide + nucleoside 3'-phosphate  (intracellular)
   Genes: MetaCyc_GJU4_366_MONOMER

209. MNXR17217_i, EC 2.7.7.56, 2.7.7.8
   RNA + ribonucleoside diphosphate ⇌ RNA + phosphate  (intracellular)
   Genes: MetaCyc_GJU4_897_MONOMER

210. ATP:nucleoside-diphosphate phosphotransferase (MNXR8314_i), EC 2.7.4.6
   H(+) + ATP + ribonucleoside diphosphate ⇌ ribonucleoside triphosphate + ADP  (intracellular)
   Genes: MetaCyc_GJU4_531_MONOMER
   KEGG R00331

211. MNXR24114_i, EC 2.7.7.63
   H(+) + an apo glycine-cleavage complex H protein + lipoate + ATP ⇌ diphosphate(3-) + AMP + a [glycine-cleavage complex H protein] N6-lipoyl-L-lysine  (intracellular)
   Genes: MetaCyc_GJU4_299_MONOMER or MetaCyc_GJU4_530_MONOMER

212. MNXR62758_i, EC 2.7.7.63
   AMP + a [glycine-cleavage complex H protein] N6-lipoyl-L-lysine ⇌ an apo glycine-cleavage complex H protein + lipoyl-AMP(1-)  (intracellular)
   Genes: MetaCyc_GJU4_299_MONOMER or MetaCyc_GJU4_530_MONOMER

213. MNXR63595_i, EC 2.7.7.63
   AMP + a [lipoyl-carrier protein] N6-lipoyl-L-lysine ⇌ lipoyl-AMP(1-) + lipoylprotein  (intracellular)
   Genes: MetaCyc_GJU4_299_MONOMER or MetaCyc_GJU4_530_MONOMER

214. MNXR62751_i, EC 3.5.1.-
   H2O + a [lipoyl-carrier protein] N6-lipoyl-L-lysine ⇌ lipoate + lipoylprotein  (intracellular)

215. MNXR62752_i, EC 2.3.1.200
   a [lipoyl-carrier protein] N6-lipoyl-L-lysine + glycine cleavage system lipoyl carrier ⇌ a [glycine-cleavage complex H protein] N6-lipoyl-L-lysine + lipoylprotein  (intracellular)

216. MNXR24017_i, EC 2.7.7.73
   diphosphate(3-) + a carboxy-adenylated-[ThiS sulfur-carrier protein] ⇌ a ThiS sulfur-carrier protein + ATP  (intracellular)

217. MNXR24802_i, EC 2.8.1.10
   2-iminoacetate + 1-deoxy-D-xylulose 5-phosphate(2-) + a thiocarboxy-adenylated-[ThiS-Protein] ⇌ a ThiS sulfur-carrier protein + 2 H2O + (R,Z)- 2-(2-carboxy-4-methylthiazol-5(2H)-ylidene)ethyl phosphate  (intracellular)

218. MNXR20176_i, EC 6.3.4.15
   a biotinylated [BCCP monomer] + diphosphate(3-) + AMP ⇌ a [biotin-carboxyl-carrier protein monomer] + ATP + biotin  (intracellular)

219. MNXR37883_i, EC 2.3.1.41
   CO(2) + a 3-oxo-dodecanoyl-[acp] + holo-[acyl-carrier protein] ⇌ a decanoyl-[acp] + a malonyl-[acp]  (intracellular)

220. MNXR23872_i, EC 1.3.1.39
   H(+) + NADPH + a trans-Δ2-decenoyl-[acp] ⇌ NADP(+) + a decanoyl-[acp]  (intracellular)

221. MNXR23951_i, EC 1.3.1.9
   H(+) + NADH(2-) + a trans-Δ2-decenoyl-[acp] ⇌ a decanoyl-[acp] + NAD(+)  (intracellular)

222. MNXR23953_i, EC 1.3.1.9
   H(+) + NADH(2-) + a trans tetradec-2-enoyl-[acp] ⇌ a myristoyl-[acp] + NAD(+)  (intracellular)

223. MNXR23952_i, EC 1.3.1.9
   H(+) + NADH(2-) + a trans dodec-2-enoyl-[acp] ⇌ a dodecanoyl-[acp] + NAD(+)  (intracellular)

224. MNXR23950_i, EC 1.3.1.9
   H(+) + NADH(2-) + a trans oct-2-enoyl-[acp] ⇌ an octanoyl-[acp] + NAD(+)  (intracellular)

225. MNXR23869_i, EC 1.3.1.39
   H(+) + NADPH + a trans oct-2-enoyl-[acp] ⇌ NADP(+) + an octanoyl-[acp]  (intracellular)

226. MNXR37882_i, EC 2.3.1.41
   CO(2) + a 3-oxo-decanoyl-[acp] + holo-[acyl-carrier protein] ⇌ an octanoyl-[acp] + a malonyl-[acp]  (intracellular)

227. MNXR37881_i, EC 2.3.1.41
   CO(2) + a 3-oxo-octanoyl-[acp] + holo-[acyl-carrier protein] ⇌ a malonyl-[acp] + a hexanoyl-[acp]  (intracellular)

228. MNXR23949_i, EC 1.3.1.9
   H(+) + NADH(2-) + a trans hex-2-enoyl-[acp] ⇌ a hexanoyl-[acp] + NAD(+)  (intracellular)

229. MNXR22917_i, EC 1.8.1.4
   H(+) + NADH(2-) + a [2-oxoglutarate dehydrogenase E2 protein] N6-lipoyl-L-lysine ⇌ a [2-oxoglutarate dehydrogenase E2 protein] N6-dihydrolipoyl-L-lysine + NAD(+)  (intracellular)
   Genes: MetaCyc_GJU4_57_MONOMER or MetaCyc_GJU4_588_MONOMER

230. MNXR22918_i, EC 1.8.1.4
   H(+) + NADH(2-) + an [apo BCAA dehydrogenase E2 protein] N6-lipoyl-L-lysine ⇌ an [apo BCAA dehydrogenase E2 protein] N6-dihydrolipoyl-L-lysine + NAD(+)  (intracellular)
   Genes: MetaCyc_GJU4_360_MONOMER or MetaCyc_GJU4_588_MONOMER

231. MNXR61473_i, EC 1.8.1.4
   H(+) + NADH(2-) + a [lipoyl-carrier protein] N6-lipoyl-L-lysine ⇌ a [lipoyl-carrier protein] N6-dihydrolipoyl-L-lysine + NAD(+)  (intracellular)
   Genes: MetaCyc_GJU4_588_MONOMER

232. 3-methyl-2-oxobutanoate:NAD+ oxidoreductase (CoA-mehtylpropanoylating) (MNXR3956_i), EC 1.2.1.25
   CoA + 3-methyl-2-oxobutanoate + NAD(+) ⇌ NADH(2-) + CO(2) + isobutyryl-CoA  (intracellular)
   Genes: MetaCyc_GJU4_360_MONOMER
   KEGG R01210

233. MNXR22349_i
   NADH(2-) + H2O ⇌ (6R)-6beta-hydroxy-1,4,5,6-tetrahydronicotinamide adenine dinucleotide  (intracellular)

234. MNXR22348_i
   NADH(2-) + H2O ⇌ (6S)-6beta-hydroxy-1,4,5,6-tetrahydronicotinamide adenine dinucleotide  (intracellular)

235. MNXR19616_i, EC 1.1.1.100
   H(+) + NADPH + a 3-oxoacyl-[acp] ⇌ NADP(+) + a (3R)-3-hydroxyacyl-[acyl-carrier protein]  (intracellular)
   Genes: MetaCyc_GJU4_251_MONOMER or MetaCyc_GJU4_863_MONOMER

236. MNXR19611_i, EC 4.2.1.59
   H2O + a trans-2-enoyl-[acyl-carrier protein] ⇌ a (3R)-3-hydroxyacyl-[acyl-carrier protein]  (intracellular)
   Genes: MetaCyc_GJU4_863_MONOMER

237. RXN3O-5293
   a stearoyl-[acp] + NADP(+) ⇌ a trans-octadec-2-enoyl-[acp] + NADPH + H(+)  (intracellular)

238. superoxide:superoxide oxidoreductase (MNXR4893_i), EC 1.15.1.1
   2 H(+) + 2 superoxide ⇌ hydrogen peroxide + dioxygen  (intracellular)
   Genes: MetaCyc_GJU4_308_MONOMER
   KEGG R00275

239. RXN-13836
   a 7-hydroxy-long-chain acyl-[acp]: + a reduced flavodoxin + dioxygen ⇌ a 7,8-dihydroxy-long-chain acyl-[acp]: + an oxidized flavodoxin + H2O  (intracellular)

240. MNXR24365_i
   H2O + dATP + an oxidized flavodoxin ⇌ ATP + a reduced flavodoxin  (intracellular)

241. MNXR63906_i, EC 1.10.3.-
   4 H(+) + 2 H2O + 2 L-glutamine residue ⇌ 4 H(+) + 2 an ubiquinol + dioxygen  (intracellular)
   Genes: MetaCyc_GJU4_14_MONOMER or MetaCyc_GJU4_15_MONOMER

242. MNXR62587_i, EC 1.10.3.10, 1.10.3.11
   5 H(+) + 2 H2O + 2 L-glutamine residue ⇌ 5 H(+) + 2 an ubiquinol + dioxygen  (intracellular)
   Genes: MetaCyc_GJU4_14_MONOMER or MetaCyc_GJU4_15_MONOMER

243. MNXR64189_i, EC 1.3.5.1
   succinate(2-) + L-glutamine residue ⇌ an ubiquinol + fumarate(2-)  (intracellular)
   Genes: MetaCyc_GJU4_622_MONOMER

244. MNXR52112_i, EC 1.3.5.4
   succinate(2-) + a menaquinone ⇌ a menaquinol + fumarate(2-)  (intracellular)
   Genes: MetaCyc_GJU4_622_MONOMER

245. MNXR63934_i, EC 1.3.5.3
   protoporphyrinogen(2-) + 3 a menaquinone ⇌ 3 a menaquinol + Protoporphyrin  (intracellular)

246. MNXR64188_i, EC 6.2.1.4
   H(+) + CoA + succinate(2-) + GTP ⇌ GDP(2-) + phosphate + succinyl-CoA  (intracellular)
   Genes: MetaCyc_GJU4_874_MONOMER or MetaCyc_GJU4_875_MONOMER

247. Itaconate:CoA ligase (GDP-forming) (MNXR55661_i), EC 6.2.1.4
   H(+) + CoA + itaconate(2-) + GTP ⇌ itaconyl-CoA(5-) + GDP(2-) + phosphate  (intracellular)
   Genes: MetaCyc_GJU4_874_MONOMER or MetaCyc_GJU4_875_MONOMER
   KEGG R02405

248. MNXR63988_i, EC 1.17.4.-
   H2O + dGDP + an oxidized NrdH glutaredoxin-like protein ⇌ GDP(2-) + a reduced NrdH glutaredoxin-like protein  (intracellular)

249. MNXR63987_i, EC 1.17.4.-
   H2O + dADP + an oxidized NrdH glutaredoxin-like protein ⇌ ADP + a reduced NrdH glutaredoxin-like protein  (intracellular)

250. MNXR24226_i
   H(+) + NH4(+) ⇌ NH4(+)  (intracellular)

251. MNXR62931_i, EC 1.4.3.19
   H(+) + 2-iminoacetate + H2O ⇌ NH4(+) + glyoxylate  (intracellular)

252. MNXR37222_i, EC 2.5.1.61
   4 H(+) + H2O + 4 porphobilinogen(1-) ⇌ 4 H(+) + 4 NH4(+) + hydroxymethylbilane  (intracellular)
   Genes: MetaCyc_GJU4_313_MONOMER

253. MNXR61613_i, EC 2.7.3.9
   pyruvate + 3'-phospho-L-histidine ⇌ a [protein]-L-histidine + phosphoenolpyruvate  (intracellular)
   Genes: MetaCyc_GJU4_355_MONOMER

254. MNXR37313_i
   beta-D-glucose 1-phosphate(2-) ⇌ alpha-D-glucose 1-phosphate(2-)  (intracellular)